Arginine and proline metabolism - Cronobacter malonaticus CMCC45402
KEGG pathway csi00330
Organism: Cronobacter malonaticus CMCC45402 (Prokaryotes > Bacteria > Enterobacteria > Cronobacter)
Projected from a reference pathway through KEGG orthologs, so not all of it need apply to this organism.
Class: Metabolism > Amino acid metabolism

GABA biosynthesis, prokaryotes, putrescine => GABA (module M00136, complete in this genome)
Step 1: Putrescine => gamma-L-Glutamylputrescine. ATP + L-Glutamate + Putrescine <=> ADP + Orthophosphate + gamma-L-Glutamylputrescine (R07414, EC 6.3.1.11). Catalysed by gamma-glutamylputrescine synthase: P262_00299, P262_03228.
Step 2: gamma-L-Glutamylputrescine => gamma-Glutamyl-gamma-aminobutyraldehyde. gamma-L-Glutamylputrescine + H2O + Oxygen <=> gamma-Glutamyl-gamma-aminobutyraldehyde + Ammonia + Hydrogen peroxide (R07415, EC 1.4.3.-). Catalysed by gamma-glutamylputrescine oxidase: P262_03235.
Step 3: gamma-Glutamyl-gamma-aminobutyraldehyde => 4-(L-gamma-Glutamylamino)butanoate. gamma-Glutamyl-gamma-aminobutyraldehyde + NAD+ + H2O <=> 4-(L-gamma-Glutamylamino)butanoate + NADH + H+ (R07417, EC 1.2.1.99). Catalysed by 4-(gamma-glutamylamino)butanal dehydrogenase: P262_03233. Alternatively: gamma-Glutamyl-gamma-aminobutyraldehyde + NADP+ + H2O <=> 4-(L-gamma-Glutamylamino)butanoate + NADPH + H+ (R07418, EC 1.2.1.99). Catalysed by 4-(gamma-glutamylamino)butanal dehydrogenase: P262_03233.
Step 4: 4-(L-gamma-Glutamylamino)butanoate => 4-Aminobutanoate. 4-(L-gamma-Glutamylamino)butanoate + H2O <=> 4-Aminobutanoate + L-Glutamate (R07419, EC 3.5.1.94). Catalysed by gamma-glutamyl-gamma-aminobutyrate hydrolase: P262_03230, P262_02096.

Arginine succinyltransferase pathway, arginine => glutamate (module M00879, complete in this genome)
Step 1: L-Arginine => N2-Succinyl-L-arginine. Succinyl-CoA + L-Arginine <=> CoA + N2-Succinyl-L-arginine (R00832, EC 2.3.1.109). Catalysed by arginine N-succinyltransferase: P262_03339.
Step 2: N2-Succinyl-L-arginine => N2-Succinyl-L-ornithine. N2-Succinyl-L-arginine + 2 H2O <=> N2-Succinyl-L-ornithine + CO2 + 2 Ammonia (R04189, EC 3.5.3.23). Catalysed by succinylarginine dihydrolase: P262_03336.
Step 3: N2-Succinyl-L-ornithine => N-Succinyl-L-glutamate 5-semialdehyde. N2-Succinyl-L-ornithine + 2-Oxoglutarate <=> N-Succinyl-L-glutamate 5-semialdehyde + L-Glutamate (R04217, EC 2.6.1.81). Catalysed by succinylornithine aminotransferase: P262_03340.
Step 4: N-Succinyl-L-glutamate 5-semialdehyde => N-Succinyl-L-glutamate. N-Succinyl-L-glutamate 5-semialdehyde + NAD+ + H2O <=> N-Succinyl-L-glutamate + NADH + H+ (R05049, EC 1.2.1.71). Catalysed by succinylglutamic semialdehyde dehydrogenase: P262_03338.
Step 5: N-Succinyl-L-glutamate => L-Glutamate. N-Succinyl-L-glutamate + H2O <=> L-Glutamate + Succinate (R00411, EC 3.5.1.96). Catalysed by succinylglutamate desuccinylase: P262_03333.

Polyamine biosynthesis, arginine => agmatine => putrescine => spermidine (module M00133, complete in this genome)
Step 1: L-Arginine => Agmatine. L-Arginine <=> Agmatine + CO2 (R00566, EC 4.1.1.19). Catalysed by arginine decarboxylase: P262_01008.
Step 2: Agmatine => Putrescine. Agmatine + H2O <=> Putrescine + Urea (R01157, EC 3.5.3.11). Catalysed by agmatinase: P262_01010.
Step 3: New starting compound: S-Adenosyl-L-methionine => S-Adenosylmethioninamine. S-Adenosyl-L-methionine + H+ <=> S-Adenosylmethioninamine + CO2 (R00178, EC 4.1.1.50). Catalysed by S-adenosylmethionine decarboxylase: P262_04732.
Step 4: S-Adenosylmethioninamine + Putrescine => Spermidine. S-Adenosylmethioninamine + Putrescine <=> 5'-Methylthioadenosine + Spermidine (R01920, EC 2.5.1.16). Catalysed by spermidine synthase: P262_04730.

Proline biosynthesis, glutamate => proline (module M00015, complete in this genome)
Step 1: L-Glutamate => L-Glutamyl 5-phosphate. ATP + L-Glutamate <=> ADP + L-Glutamyl 5-phosphate (R00239, EC 2.7.2.11). Catalysed by glutamate 5-kinase: P262_04585.
Step 2: L-Glutamyl 5-phosphate => L-Glutamate 5-semialdehyde. L-Glutamate 5-semialdehyde + Orthophosphate + NADP+ <=> L-Glutamyl 5-phosphate + NADPH + H+ (R03313, EC 1.2.1.41). Catalysed by glutamate-5-semialdehyde dehydrogenase: P262_04583.
Step 3: L-Glutamate 5-semialdehyde <=> (S)-1-Pyrroline-5-carboxylate. L-Glutamate 5-semialdehyde <=> (S)-1-Pyrroline-5-carboxylate + H2O (R03314). Non-enzymatic.
Step 4: (S)-1-Pyrroline-5-carboxylate <=> L-Proline. L-Proline + NADP+ <=> (S)-1-Pyrroline-5-carboxylate + NADPH + H+ (R01251, EC 1.5.1.2). Catalysed by pyrroline-5-carboxylate reductase: P262_04332.

Proline degradation, proline => glutamate (module M00970, complete in this genome)
Step 1: L-Proline => (S)-1-Pyrroline-5-carboxylate. L-Proline + Quinone <=> (S)-1-Pyrroline-5-carboxylate + Hydroquinone (R01253, EC 1.5.5.2). Catalysed by RHH-type transcriptional regulator, proline utilization regulon repressor / proline dehydrogenase / delta 1-pyrroline-5-carboxylate dehydrogenase: P262_03586.
Step 2: (S)-1-Pyrroline-5-carboxylate <=> L-Glutamate 5-semialdehyde. L-Glutamate 5-semialdehyde <=> (S)-1-Pyrroline-5-carboxylate + H2O (R03314). Non-enzymatic.
Step 3: L-Glutamate 5-semialdehyde => L-Glutamate. L-Glutamate 5-semialdehyde + NADP+ + H2O <=> L-Glutamate + NADPH + H+ (R13148, EC 1.2.1.88). Catalysed by RHH-type transcriptional regulator, proline utilization regulon repressor / proline dehydrogenase / delta 1-pyrroline-5-carboxylate dehydrogenase: P262_03586.

Further reactions
- (S)-1-Pyrroline-5-carboxylate <=> L-Proline. L-Proline + NAD+ <=> (S)-1-Pyrroline-5-carboxylate + NADH + H+ (R01248, EC 1.5.1.2). Catalysed by pyrroline-5-carboxylate reductase: P262_04332.
- L-Ornithine => Putrescine. L-Ornithine <=> Putrescine + CO2 (R00670, EC 4.1.1.17). Catalysed by ornithine decarboxylase: P262_00872, P262_03977.
- 4-Aminobutyraldehyde => 4-Aminobutanoate. 4-Aminobutyraldehyde + NAD+ + H2O <=> 4-Aminobutanoate + NADH + H+ (R02549, EC 1.2.1.19). Catalysed by aminobutyraldehyde dehydrogenase: P262_03040.
- Putrescine => N-Acetylputrescine. Acetyl-CoA + Putrescine <=> CoA + N-Acetylputrescine (R01154, EC 2.3.1.57). Catalysed by diamine N-acetyltransferase: P262_02828.
- Putrescine => 4-Aminobutyraldehyde. Putrescine + 2-Oxoglutarate <=> 4-Aminobutyraldehyde + L-Glutamate (R01155, EC 2.6.1.82). Catalysed by putrescine aminotransferase: P262_05168.
- Spermidine => 4-Aminobutyraldehyde. Spermidine + Oxygen + H2O <=> 1,3-Diaminopropane + 4-Aminobutyraldehyde + Hydrogen peroxide (R01914, EC 1.5.99.6). Catalysed by spermidine dehydrogenase: P262_03032.
- Spermidine => 4-Aminobutyraldehyde. Spermidine + Acceptor + H2O <=> 1,3-Diaminopropane + 4-Aminobutyraldehyde + Reduced acceptor (R01915, EC 1.5.99.6). Catalysed by spermidine dehydrogenase: P262_03032.
- Creatinine => N-Methylhydantoin. Creatinine + H2O <=> N-Methylhydantoin + Ammonia (R02922, EC 3.5.4.21). Catalysed by cytosine/creatinine deaminase: P262_04998.
- L-Glutamate 5-semialdehyde => L-Glutamate. L-Glutamate 5-semialdehyde + NAD+ + H2O <=> L-Glutamate + NADH + H+ (R00245, EC 1.2.1.88). Catalysed by RHH-type transcriptional regulator, proline utilization regulon repressor / proline dehydrogenase / delta 1-pyrroline-5-carboxylate dehydrogenase: P262_03586.
- (S)-1-Pyrroline-5-carboxylate => L-Glutamate. (S)-1-Pyrroline-5-carboxylate + NAD+ + 2 H2O <=> L-Glutamate + NADH + H+ (R00707, EC 1.2.1.88). Catalysed by RHH-type transcriptional regulator, proline utilization regulon repressor / proline dehydrogenase / delta 1-pyrroline-5-carboxylate dehydrogenase: P262_03586.
- L-1-Pyrroline-3-hydroxy-5-carboxylate => Hydroxyproline. Hydroxyproline + NAD+ <=> L-1-Pyrroline-3-hydroxy-5-carboxylate + NADH + H+ (R03291, EC 1.5.1.2). Catalysed by pyrroline-5-carboxylate reductase: P262_04332.
- L-1-Pyrroline-3-hydroxy-5-carboxylate => Hydroxyproline. Hydroxyproline + NADP+ <=> L-1-Pyrroline-3-hydroxy-5-carboxylate + NADPH + H+ (R03293, EC 1.5.1.2). Catalysed by pyrroline-5-carboxylate reductase: P262_04332.
- L-4-Hydroxyglutamate semialdehyde => L-erythro-4-Hydroxyglutamate. L-erythro-4-Hydroxyglutamate + NADH + H+ <=> L-4-Hydroxyglutamate semialdehyde + NAD+ + H2O (R05051, EC 1.2.1.88). Catalysed by RHH-type transcriptional regulator, proline utilization regulon repressor / proline dehydrogenase / delta 1-pyrroline-5-carboxylate dehydrogenase: P262_03586.
- L-erythro-4-Hydroxyglutamate => (4R)-4-Hydroxy-2-oxoglutarate. L-erythro-4-Hydroxyglutamate + 2-Oxoglutarate <=> (4R)-4-Hydroxy-2-oxoglutarate + L-Glutamate (R05052, EC 2.6.1.1). Catalysed by aspartate aminotransferase: P262_03660.
- L-1-Pyrroline-3-hydroxy-5-carboxylate => L-erythro-4-Hydroxyglutamate. L-1-Pyrroline-3-hydroxy-5-carboxylate + NAD+ + 2 H2O <=> L-erythro-4-Hydroxyglutamate + NADH + H+ (R04444, EC 1.2.1.88). Catalysed by RHH-type transcriptional regulator, proline utilization regulon repressor / proline dehydrogenase / delta 1-pyrroline-5-carboxylate dehydrogenase: P262_03586.
- L-1-Pyrroline-3-hydroxy-5-carboxylate => L-erythro-4-Hydroxyglutamate. L-1-Pyrroline-3-hydroxy-5-carboxylate + NADP+ + 2 H2O <=> L-erythro-4-Hydroxyglutamate + NADPH + H+ (R04445, EC 1.2.1.88). Catalysed by RHH-type transcriptional regulator, proline utilization regulon repressor / proline dehydrogenase / delta 1-pyrroline-5-carboxylate dehydrogenase: P262_03586.

Compounds on the reference map, across all species
Peptide; S-Adenosyl-L-methionine; Pyruvate; L-Glutamate; Glyoxylate; L-Arginine; L-Ornithine; Urea; Putrescine; L-Proline; Agmatine; Sarcosine; p-Coumaroyl-CoA; Creatine; Spermidine; 4-Aminobutanoate; Feruloyl-CoA; 5-Aminopentanoate; N-Carbamoylputrescine; L-Aspartate 4-semialdehyde; Nitric oxide; 4-Aminobutyraldehyde; Guanidinoacetate; Spermine; D-Proline; Creatinine; Homocarnosine; 1,3-Diaminopropane; 4-Guanidinobutanoate; N-Carbamoylsarcosine; 5-Amino-2-oxopentanoic acid; S-Adenosylmethioninamine; Hydroxyproline; L-Glutamate 5-semialdehyde; N-Acetyl-L-glutamate 5-semialdehyde; Nopaline; Phosphocreatine; N-Methylhydantoin; 4-Guanidinobutanal; N-Acetylputrescine; 4-Acetamidobutanoate; 4-Guanidinobutanamide; Phosphoguanidinoacetate; L-Glutamyl 5-phosphate; N2-Succinyl-L-arginine; Norspermidine; N2-Succinyl-L-ornithine; 1-Pyrroline-2-carboxylate; 5-Guanidino-2-oxopentanoate; (S)-1-Pyrroline-5-carboxylate; Octopine; L-1-Pyrroline-3-hydroxy-5-carboxylate; trans-3-Hydroxy-L-proline; N-Succinyl-L-glutamate; N-Succinyl-L-glutamate 5-semialdehyde; N(omega)-Hydroxyarginine; N4-Acetylaminobutanal; L-4-Hydroxyglutamate semialdehyde; L-Arginine phosphate; (4R)-4-Hydroxy-2-oxoglutarate; L-erythro-4-Hydroxyglutamate; Feruloylputrescine; gamma-L-Glutamylputrescine; gamma-Glutamyl-gamma-aminobutyraldehyde; 4-(L-gamma-Glutamylamino)butanoate; Carboxyspermidine; Carboxynorspermidine; p-Coumaroylputrescine; cis-3-Hydroxy-L-proline

Modules complete in this genome
- Polyamine biosynthesis, arginine => agmatine => putrescine => spermidine (M00133)
- GABA biosynthesis, prokaryotes, putrescine => GABA (M00136)
- Proline biosynthesis, glutamate => proline (M00015)
- Arginine succinyltransferase pathway, arginine => glutamate (M00879)
- Proline degradation, proline => glutamate (M00970)

Related pathways
- Citrate cycle (TCA cycle); Arginine biosynthesis; Alanine, aspartate and glutamate metabolism; Glycine, serine and threonine metabolism; Cysteine and methionine metabolism; Lysine degradation; beta-Alanine metabolism; D-Amino acid metabolism; Glutathione metabolism; Glyoxylate and dicarboxylate metabolism; Butanoate metabolism; Pantothenate and CoA biosynthesis
